Ascorbate Metabolism (PW393954)

Organism: Dyadobacter beijingensis DSM 21582
Category: Metabolic
Propagated by homology from PW000793

Description:
E. coli is able to utilize L-ascorbate (vitamin C) as the sole source of carbon under anaerobic and aerobic conditions. Ascorbic acid in the cytoplasm is processed through a spontaneous reaction with a hydrogen ion and hydrogen peroxide, producing water, dehydroascorbic acid and ascorbic acid. Dehydroascorbic acid reacts with water spontaneously producing an isomer, dehydroascorbate (bicyclic form). The compound then loses a hydrogen ion resulting in a 2,3-Diketo-L-gulonate which is then reduced through a NADH dependent 2,3 diketo-L-gulonate reductase, releasing a NAD and 3-Dehydro-L-gulonate. 3-Dehydro-L-gulonate is phosphorylated through an ATP mediated L-xylulose/3-keto-L-gulonate kinase resulting in an ADP, hydrogen ion and a 3-Keto-L-gulonate 6 phosphate. L-ascorbate can also be imported and converted to L-ascorbate-6-phosphate by the L-ascorbate PTS transporter. L-ascorbate-6-phosphate reacts with a probable L-ascorbate-6-phosphate lactonase ulaG, resulting in a 3-keto-L-gulonate 6-phosphate. The compound 3-keto-L-gulonate 6-phosphate can then be processed aerobically or anaerobically. Aerobic: 3-keto-L-gulonate 6-phosphate is decarboxylated by a 3-keto-L-gulonate-6-phosphate decarboxylase ulaD, releasing carbon dioxide and L-xylulose-5-phosphate, which is then changed into an isomer by L-ribulose-5-phosphate 3-epimerase ulaE, resulting in L-ribulose 5-phosphate. The product also changes into a different isomer through a L-ribulose-5-phosphate 4-epimerase ulaF resulting in Xylulose 5-phosphate, which is finally used as part of the pentose phosphate pathway. Anaerobic: 3-keto-L-gulonate 6-phosphate is decarboxylated by 3-keto-L-gulonate 6-phosphate decarboxylase sgbH, releasing carbon dioxide and L-xylulose-5-phosphate, which is changed into an isomer by predicted L-xylulose 5-phosphate 3-epimerase, resulting in L-ribulose 5-phosphate. The product again changes into a different isomer through a L-ribulose-5-phosphate 4-epimerase resulting in Xylulose 5-phosphate. Xylulose 5-phosphate then continues as part of the pentose phosphate pathway. Expression of the ula regulon is regulated by the L-ascorbate 6-phosphate-binding repressor UlaR and by cAMP-CRP. Under aerobic conditions, metabolism of L-ascorbate is hindered by the special reactivity and toxicity of this compound in the presence of oxygen.